AGORA2 Enterococcus faecium E1575: Pentose and glucuronate interconversions
Organism: Enterococcus faecium E1575
11 reactions and 12 genes.

1. L-arabinitol:NADP oxidoreductase, EC 1.1.1.21
   L-arabinitol + Nicotinamide adenine dinucleotide phosphate ⇌ L-arabinose + proton + Nicotinamide adenine dinucleotide phosphate - reduced  (cytosol)
   Genes: OI9_RS07650

2. L-arabinose isomerase, EC 5.3.1.4
   L-arabinose ⇌ L-Ribulose  (cytosol)
   Genes: OI9_RS15120

3. glucuronate isomerase (D-glucuronate), EC 5.3.1.12
   D-glucuronate ⇌ D-Fructuronate  (cytosol)
   Genes: OI9_RS18255

4. Mannonate oxidoreductase, EC 1.1.1.57
   D-Mannonate + Nicotinamide adenine dinucleotide ⇌ D-Fructuronate + proton + Nicotinamide adenine dinucleotide - reduced  (cytosol)
   Genes: OI9_RS09415

5. glucuronate isomerase (D-galacturonate), EC 5.3.1.12
   D-Galacturonate ⇌ D-Tagaturonate  (cytosol)
   Genes: OI9_RS18255

6. tagaturonate reductase, EC 1.1.1.58
   D-Altronate + Nicotinamide adenine dinucleotide ⇌ proton + Nicotinamide adenine dinucleotide - reduced + D-Tagaturonate  (cytosol)
   Genes: OI9_RS18245

7. D-mannonate hydrolyase, EC 4.2.1.8
   D-Mannonate → 2-Dehydro-3-deoxy-D-gluconate + Water  (cytosol)
   Genes: OI9_RS09410

8. 2-dehydro-3-deoxygluconokinase, EC 2.7.1.178, 2.7.1.45
   2-Dehydro-3-deoxy-D-gluconate + ATP → 2-Dehydro-3-deoxy-D-gluconate 6-phosphate + ADP + proton  (cytosol)
   Genes: OI9_RS14610 or OI9_RS15320

9. L-ribulose-5-phosphate 3-epimerase, EC 5.1.3.22, 5.-.-.-
   L-Ribulose 5-phosphate ⇌ L-Xylulose 5-phosphate  (cytosol)
   Genes: 1138898.3.2134_38.peg

10. L-ribulose-phosphate 4-epimerase, EC 5.1.3.4
   L-Ribulose 5-phosphate ⇌ D-xylulose 5-phosphate(2-)  (cytosol)
   Genes: OI9_RS07530 or OI9_RS15125

11. Rhamnulokinase, EC 2.7.1.5
   ATP + L-xylulose ⇌ ADP + proton + L-Xylulose 1-phosphate  (cytosol)
   Genes: OI9_RS14575